Alcanivorax-pacificus (paromita98/RECONSTRUCTION-OF-GENOME-SCALE-METABOLIC-MODEL): succinate fermentation to butanoate
Organism: Isoalcanivorax pacificus
6 reactions and 10 genes.

- 2 NADH + Crotonyl-CoA + 2 Oxidizedferredoxin => 2 NAD + Butyryl-CoA + 2 Reducedferredoxin in the cytosol. Butyryl-CoA dehydrogenase (Etf complex) (EC 1.3.1.109), encoded by NZ_CP004387_1_1486070_1487230 or NZ_CP004387_1_1494203_1495345 or NZ_CP004387_1_1655092_1656213 or NZ_CP004387_1_1928012_1926861 or NZ_CP004387_1_21444_22580 or NZ_CP004387_1_2839150_2838017 or NZ_CP004387_1_3649695_3650813 or NZ_CP004387_1_984492_985610.
- Acetate + Butyryl-CoA <=> Acetyl-CoA + Butyrate in the cytosol. Butanoyl-CoA:acetate CoA-transferase (EC 2.8.3.1, 2.8.3.8), encoded by NZ_CP004387_1_125069_124416 and NZ_CP004387_1_125774_125091.
- Acetate + Acetoacetyl-CoA <=> Acetyl-CoA + Acetoacetate in the cytosol. Acetoacetyl-CoA:acetate CoA-transferase (EC 2.8.3.1, 2.8.3.8), encoded by NZ_CP004387_1_125069_124416 and NZ_CP004387_1_125774_125091.
- H+ + Acetyl-CoA + 3-Hydroxy-5-oxohexanoate <=> Acetate + 3-Hydroxy-5-oxohexanoyl-CoA in the cytosol. 3-hydroxy-5-oxohexanoyl-CoA:acetate CoA-transferase (EC 2.8.3.1, 2.8.3.8), encoded by NZ_CP004387_1_125069_124416 and NZ_CP004387_1_125774_125091.
- Acetate + Acyl-CoA => H+ + Acetyl-CoA + Alkanate in the cytosol. Acyl-CoA:acetate CoA-transferase (EC 2.8.3.1, 2.8.3.8), encoded by NZ_CP004387_1_125069_124416 and NZ_CP004387_1_125774_125091.
- Acetyl-CoA + Hexanoate <=> Acetate + Hexanoyl-CoA in the cytosol. Acetyl-CoA:hexanoate-CoA transferase (EC 2.8.3.1, 2.8.3.8), encoded by NZ_CP004387_1_125069_124416 and NZ_CP004387_1_125774_125091.

Genes: NZ_CP004387_1_125069_124416, NZ_CP004387_1_125774_125091, NZ_CP004387_1_1486070_1487230, NZ_CP004387_1_1494203_1495345, NZ_CP004387_1_1655092_1656213, NZ_CP004387_1_1928012_1926861, NZ_CP004387_1_21444_22580, NZ_CP004387_1_2839150_2838017, NZ_CP004387_1_3649695_3650813, NZ_CP004387_1_984492_985610